463025.4 (emmamglass/ProbioticsAndWomensHealth): Arachidonic acid metabolism
Organism: Bordetella bronchialis
3 reactions and 4 genes.
The model file names no subsystems; reactions are grouped by the subsystem or pathway that their identifiers have in BiGG, VMH, KEGG or MetaCyc, so a group may be only a fragment of its pathway.
The model names genes by KEGG entries, such as cpe:CPE0911. These are probably homologs, not this organism's own genes.

reaction | equation | compartment | EC | gene rule | PMID
Glutathione: 15-HPETE oxidoreductase | 15(S)-HPETE + 2 GSH => Oxidized glutathione + 15(S)-HETE + H2O | cytosol | 1.11.1.9 | cpe:CPE0911 or bbro:BAU06_14740 or svc:STVA_02930 | -
Glutathione: 5-HPETE oxidoreductase | 5(S)-HPETE + 2 GSH => 5-HETE + H2O + Oxidized glutathione | cytosol | 1.11.1.9 | cpe:CPE0911 or bbro:BAU06_14740 or svc:STVA_02930 | -
(5Z,13E)-(15S)-9alpha,11alpha,15-trihydroxyprosta-5,13- | Dinoprostone + NADPH + H+ <=> PGF2a + NADP | cytosol | 1.1.1.184, 1.1.1.189 | hoh:Hoch_4302 | -